One subsystem of Path2Models BMID000000141017, a genome-scale metabolic model of Xylella fastidiosa (strain M23): 26 reactions and 27 genes.
The model assigns no subsystems; reactions are grouped by the KEGG pathway of their KEGG reaction, so a group may be only a fragment of its pathway. Arrows are two-way because the pipeline did not curate directions.

reaction | equation | compartment | EC | gene rule | PMID
protoheme IX farnesyltransferase | H2O + heme b + Farnesyl diphosphate <-> diphosphate(3-) + ferroheme o | intracellular | 2.5.1.- | XfasM23_0630 or MetaCyc_GJJI_658_MONOMER | -
R07412 | ferroheme o <-> heme a | intracellular | - | XfasM23_0629 | -
L-glutamate:tRNA(Glu) ligase (AMP-forming) | ATP + L-glutamate + tRNA(Glu) <-> diphosphate(3-) + AMP + L-glutamyl-tRNA(Glu) | intracellular | 6.1.1.17, 6.1.1.24 | XfasM23_1950 or MetaCyc_GJJI_1992_MONOMER | -
L-glutamate-semialdehyde: NADP+ oxidoreductase(L-glutamyl-tRNA(Glu)-forming) | H(+) + NADPH + L-glutamyl-tRNA(Glu) <-> (S)-4-amino-5-oxopentanoic acid zwitterion + NADP(+) + tRNA(Glu) | intracellular | 1.2.1.70 | XfasM23_2122 or MetaCyc_GJJI_2172_MONOMER | -
(S)-4-Amino-5-oxopentanoate 4,5-aminomutase | 5-aminolevulinate <-> (S)-4-amino-5-oxopentanoic acid zwitterion | intracellular | 5.4.3.8 | XfasM23_1419 or MetaCyc_GJJI_1454_MONOMER | -
magnesium-protoporphyrin-IX 13-monomethyl ester,NADPH:oxygen oxidoreductase (hydroxylating) | H2O + NADP(+) + 131-hydroxy-magnesium-protoporphyrin IX 13-monomethyl ester <-> H(+) + dioxygen + NADPH + magnesium-protoporphyrin IX 13-monomethyl ester | intracellular | 1.14.13.81 | - | -
S-adenosyl-L-methionine:magnesium-protoporphyrin-IX O-methyltransferase | S-adenosyl-L-homocysteine + magnesium-protoporphyrin IX 13-monomethyl ester <-> S-adenosyl-L-methionine + Mg-protoporphyrin | intracellular | 2.1.1.11 | - | -
coproporphyrinogen-III:S-adenosyl-L-methionine oxidoreductase(decarboxylating) | 2 CO(2) + 2 5'-deoxyadenosine + protoporphyrinogen(2-) + 2 L-methionine zwitterion <-> 2 S-adenosyl-L-methionine + coproporphyrinogen III(4-) | intracellular | 1.3.99.22 | XfasM23_0760 or XfasM23_0015 or MetaCyc_GJJI_788_MONOMER | -
S-adenosyl-L-methionine:uroporphyrin-III C-methyltransferase | H(+) + 2 S-adenosyl-L-homocysteine + dihydrosirohydrochlorin <-> 2 S-adenosyl-L-methionine + uroporphyrinogen III(8-) | intracellular | 2.1.1.107 | XfasM23_1134 or XfasM23_1941 | -
Uroporphyrinogen-III carboxy-lyase | 4 H(+) + uroporphyrinogen III(8-) <-> 4 CO(2) + coproporphyrinogen III(4-) | intracellular | 4.1.1.37 | XfasM23_0609 or MetaCyc_GJJI_637_MONOMER | -
Coproporphyrinogen:oxygen oxidoreductase(decarboxylating) | 2 H(+) + dioxygen + coproporphyrinogen III(4-) <-> 2 CO(2) + 2 H2O + protoporphyrinogen(2-) | intracellular | 1.3.3.3 | XfasM23_0015 or XfasM23_0760 or MetaCyc_GJJI_15_MONOMER | -
Uroporphyrinogen I carboxy-lyase | 4 H(+) + uroporphyrinogen I <-> 4 CO(2) + coproporphyrinogen I | intracellular | 4.1.1.37 | XfasM23_0609 or MetaCyc_GJJI_637_MONOMER | -
protoporphyrinogen-IX:oxygen oxidoreductase | 3 hydrogen peroxide + Protoporphyrin <-> protoporphyrinogen(2-) + 3 dioxygen | intracellular | 1.3.3.4 | - | -
magnesium-protoporphyrin-IX 13-monomethyl ester,NADPH:oxygen oxidoreductase (hydroxylating) | 2 H2O + NADP(+) + 131-oxo-magnesium-protoporphyrin IX 13-monomethyl ester <-> H(+) + dioxygen + NADPH + 131-hydroxy-magnesium-protoporphyrin IX 13-monomethyl ester | intracellular | 1.14.13.81 | - | -
magnesium-protoporphyrin-IX 13-monomethyl ester,NADPH:oxygen oxidoreductase (hydroxylating) | 2 H2O + NADP(+) + divinyl protochlorophyllide a <-> H(+) + dioxygen + NADPH + 131-oxo-magnesium-protoporphyrin IX 13-monomethyl ester | intracellular | 1.14.13.81 | - | -
Hydroxymethylbilane hydro-lyase(cyclizing) | H2O + uroporphyrinogen III(8-) <-> preuroporphyrinogen(8-) | intracellular | 4.2.1.75 | XfasM23_1133 | -
porphobilinogen:(4-[2-carboxyethyl]-3-[carboxymethyl]pyrrol-2-yl)methyltransferase (hydrolysing) | H2O + 4 porphobilinogen(1-) <-> 4 NH4(+) + preuroporphyrinogen(8-) | intracellular | 2.5.1.61, 4.2.1.24, 4.3.1.8 | XfasM23_1225 | -
Magnesium-protoporphyrin IX chelatase | H2O + ATP + Mg(2+) + Protoporphyrin <-> 3 H(+) + ADP + phosphate + Mg-protoporphyrin | intracellular | 6.6.1.1 | MetaCyc_GJJI_483_MONOMER | -
Chlorophyllide-a:NADP+ 7,8-oxidoreductase | H(+) + NADPH + monovinyl protochlorophyllide a <-> NADP(+) + chlorophyllide a | intracellular | 1.3.1.33 | - | -
ATP-dependent ferredoxin:protochlorophyllide-a 7,8-oxidoreductase | reduced ferredoxin + 2 ATP + chlorophyllide a <-> oxidized ferredoxin + 2 ADP + 2 phosphate + monovinyl protochlorophyllide a | intracellular | 1.3.7.7 | - | -
chlorophyllide-a:NADP+ oxidoreductase | H(+) + NADPH + divinyl protochlorophyllide a <-> NADP(+) + monovinyl protochlorophyllide a | intracellular | 1.3.1.33, 1.3.1.75 | - | -
protoheme ferro-lyase (protoporphyrin-forming) | 2 H(+) + heme b <-> Fe(2+) + Protoporphyrin | intracellular | 4.99.1.1 | XfasM23_1664 or MetaCyc_GJJI_1701_MONOMER | -
S-Adenosyl-L-methionine:uroporphyrin-III C-methyltransferase | H(+) + 2 H(+) + siroheme <-> Fe(2+) + sirohydrochlorin | intracellular | 4.99.1.4 | XfasM23_1941 | -
S-Adenosyl-L-methionine:uroporphyrin-III C-methyltransferase | H(+) + NADH(2-) + sirohydrochlorin <-> NAD(+) + dihydrosirohydrochlorin | intracellular | 1.3.1.76, 2.1.1.107 | XfasM23_1941 | -
5-aminolevulinate hydro-lyase (adding 5-aminolevulinate and cyclizing; porphobilinogen-forming) | H(+) + 2 H2O + porphobilinogen(1-) <-> 2 5-aminolevulinate | intracellular | 4.2.1.24 | XfasM23_1414 or MetaCyc_GJJI_1449_MONOMER | -
R05224 | 2 H2O + 2 ATP + 2 L-glutamine zwitterion + hydrogenobyrinate <-> 2 H(+) + 2 ADP + 2 L-glutamate + 2 phosphate + hydrogenobyrinate a,c-diamide | intracellular | 6.3.5.9 | MetaCyc_GJJI_2311_MONOMER or MetaCyc_GJJI_399_MONOMER or MetaCyc_GJJI_1434_MONOMER | -

Genes: XfasM23_0760, XfasM23_0015, MetaCyc_GJJI_788_MONOMER, MetaCyc_GJJI_15_MONOMER, XfasM23_0630, MetaCyc_GJJI_658_MONOMER, XfasM23_1664, MetaCyc_GJJI_1701_MONOMER, XfasM23_0609, MetaCyc_GJJI_637_MONOMER, XfasM23_1133, XfasM23_1134, XfasM23_1941, XfasM23_1225, XfasM23_1414, MetaCyc_GJJI_1449_MONOMER, XfasM23_1419, MetaCyc_GJJI_1454_MONOMER, XfasM23_2122, MetaCyc_GJJI_2172_MONOMER, XfasM23_1950, MetaCyc_GJJI_1992_MONOMER, XfasM23_0629, MetaCyc_GJJI_483_MONOMER, MetaCyc_GJJI_2311_MONOMER, MetaCyc_GJJI_399_MONOMER, MetaCyc_GJJI_1434_MONOMER

Subsystem: Porphyrin and chlorophyll metabolism